Exchange/demand reaction in Acinetobacter baumannii ABNIH1
Subsystem of AGORA2 Acinetobacter baumannii ABNIH1, a genome-scale metabolic model of Acinetobacter baumannii ABNIH1, version 2.01. It holds 155 reactions and 102 genes.

- ATP + H2O -> ADP + H+ + phosphate in the cytosol. Demand for ATP, Cytosolic, no gene assigned. MetaNetX MNXR892.
- -> DNA replication in the cytosol. DNA replication, encoded by ABNIH1_RS30720 and unknown gene and ABNIH1_RS33150 and unknown gene and ABNIH1_RS30780 and ABNIH1_RS27015 and ABNIH1_RS33640 and ABNIH1_RS31500 and ABNIH1_RS32795 and ABNIH1_RS29815 and ABNIH1_RS31865 and unknown gene and ABNIH1_RS30790 and ABNIH1_RS22255 and unknown gene and ABNIH1_RS21895 and unknown gene and (ABNIH1_RS39055 or ABNIH1_RS26495) and ABNIH1_RS21900 and ABNIH1_RS30725 and ABNIH1_RS30595 and ABNIH1_RS21910 and unknown gene.
- -> Protein biosynthesis in the cytosol. Protein biosynthesis, encoded by ABNIH1_RS33905 and unknown gene and ABNIH1_RS37570 and ABNIH1_RS30470 and ABNIH1_RS37845 and ABNIH1_RS30285 and ABNIH1_RS37505 and ABNIH1_RS22865 and ABNIH1_RS37635 and ABNIH1_RS24820 and ABNIH1_RS37625 and ABNIH1_RS28325 and ABNIH1_RS32380 and unknown gene and ABNIH1_RS33935 and ABNIH1_RS37620 and ABNIH1_RS37525 and ABNIH1_RS32385 and ABNIH1_RS37615 and ABNIH1_RS21290 and ABNIH1_RS33195 and ABNIH1_RS37585 and ABNIH1_RS37545 and ABNIH1_RS27755 and ABNIH1_RS37520 and ABNIH1_RS21550 and ABNIH1_RS33470 and ABNIH1_RS21570 and ABNIH1_RS25175 and ABNIH1_RS23220 and ABNIH1_RS38045 and ABNIH1_RS21555 and ABNIH1_RS37515 and ABNIH1_RS30280 and ABNIH1_RS37530 and ABNIH1_RS21280 and ABNIH1_RS30885 and (ABNIH1_RS32895 or ABNIH1_RS28990) and ABNIH1_RS23615 and ABNIH1_RS33930 and ABNIH1_RS33200 and ABNIH1_RS37565 and ABNIH1_RS37575 and ABNIH1_RS21285 and ABNIH1_RS27460 and ABNIH1_RS34520 and ABNIH1_RS37550 and ABNIH1_RS22855 and ABNIH1_RS37610 and ABNIH1_RS21960 and ABNIH1_RS20745 and ABNIH1_RS37840 and ABNIH1_RS33880 and ABNIH1_RS37595 and ABNIH1_RS30700 and ABNIH1_RS22860 and ABNIH1_RS37540 and ABNIH1_RS37630 and unknown gene and ABNIH1_RS37600 and ABNIH1_RS33970 and ABNIH1_RS38060 and ABNIH1_RS37560 and ABNIH1_RS32755 and ABNIH1_RS37605 and ABNIH1_RS21890 and ABNIH1_RS32390 and ABNIH1_RS33650 and ABNIH1_RS37555 and ABNIH1_RS21485 and unknown gene and ABNIH1_RS37640 and ABNIH1_RS37580 and ABNIH1_RS21700 and ABNIH1_RS37590 and ABNIH1_RS33910 and ABNIH1_RS24290.
- -> RNA transcription in the cytosol. RNA transcription, encoded by ABNIH1_RS20600 and ABNIH1_RS23695 and ABNIH1_RS21620 and unknown gene and ABNIH1_RS21885 and unknown gene and ABNIH1_RS38050 and ABNIH1_RS32400 and ABNIH1_RS37510 and ABNIH1_RS32395 and ABNIH1_RS32640 and unknown gene and ABNIH1_RS29460.
Boundary reactions, cytosol, leaves the system: 4-Hydroxy-benzyl alcohol; 5-deoxyribose; 5-Methylthio-D-ribose; S-Adenosyl-4-methylthio-2-oxobutanoate; Sodium; Biotin; 5-Deoxyadenosine; [ThiS protein].
Boundary reactions, extracellular space, both ways: 4-Aminobutanoate; 4-hydroxyphenylacetate; 7-Aminoclonazepam; Malonate; L-cysteate(1-); Acetate; Acetoacetate; Acetaldehyde; N-acetyl-D-glucosamine; Adenine; Adenosylcobalamin; 2-Oxoglutarate; D-alanine; L-alanine; L-alanyl-L-aspartate; L-alanyl-L-glutamine; L-alanyl-L-glutamate; L-alanylglycine; L-alanyl-L-histidine; L-alanyl-L-leucine; L-alanyl-L-threonine; Allantoin; 7-Amino Nitrozepam; Arbutin; L-arginine; L-aspartate; (R)-3-hydroxybutyrate; Butyrate; butanesulfonate; calcium(2+); Cob(I)alamin; Cob(II)alamin; Cadmium; L-cysteinylglycine; Chloramphenicol; Choline; Chloride; Carbon dioxide; Co2+; cytosine; Cu2+; Cyanate; Clonazepam; ethanesulfonate; Ethanol; Fe2+; Fe3+; Ferrichrome; D-Fructose; Fumarate; D-Galactonate; galactitol; D-Glucosamine; glycolaldehyde; D-glucose; L-glutamate; Glycine; Glycyl-L-asparagine; Glycyl-L-aspartate; glycine betaine; Gly-Cys; Glycyl-L-glutamine; Glycyl-L-glutamate; Glycylleucine; Glycyl-L-methionine; Glycylphenylalanine; Glycylproline; Glycyl-L-tyrosine; proton; Water; Hexadecanoate (n-C16:0); hexanesulfonate; Hg2+; L-histidine; Hypoxanthine; L-isoleucine; Isethionic acid; potassium; D-lactate; L-lactate; L-leucine; L-lysine; L-malate; Maltose; D-Mannose; methanol; D-Methionine; L-methionine; L-methionyl-L-alanine; L-methionine-R-sulfoxide; L-Methionine Sulfoxide; magnesium; Mn2+; D-Mannitol; 3-(n-Morpholino)Propanesulfonic Acid; Menaquinone 8; methanesulfonate; Sodium; Nicotinate; Nitrosochloramphenicol; Ammonium; Nitrite; Nitrate; Nitrazepam, Benzalin, Neozepam; O2; octadecanoate (n-C18:0); Ornithine; oxalate(2-); phenylacetate; Lead; L-phenylalanine; Protoheme; keto-phenylpyruvate; hydrogenphosphate; Pimelate; (R)-Pantothenate; Diphosphate; L-proline; Ubiquinone-8; Riboflavin; Salicin; D-glucitol; D-serine; L-serine; sulfate; Spermidine; Succinate; Sucrose; sulfoacetate; Taurine; Thiamin; Trehalose; L-tryptophan; thiosulfate(2-); tetradecanoate (n-C14:0); L-tyrosine; uracil; L-valine; Xanthine; Zinc.
Boundary reactions, cytosol, both ways: Produced biomass; Sulfur; Thiocarboxy-[ThiS protein].

Genes: ABNIH1_RS30720, ABNIH1_RS33150, ABNIH1_RS30780, ABNIH1_RS27015, ABNIH1_RS33640, ABNIH1_RS31500, ABNIH1_RS32795, ABNIH1_RS29815, ABNIH1_RS31865, ABNIH1_RS30790, ABNIH1_RS22255, ABNIH1_RS21895, ABNIH1_RS39055, ABNIH1_RS26495, ABNIH1_RS21900, ABNIH1_RS30725, ABNIH1_RS30595, ABNIH1_RS21910, ABNIH1_RS33905, ABNIH1_RS37570, ABNIH1_RS30470, ABNIH1_RS37845, ABNIH1_RS30285, ABNIH1_RS37505, ABNIH1_RS22865, ABNIH1_RS37635, ABNIH1_RS24820, ABNIH1_RS37625, ABNIH1_RS28325, ABNIH1_RS32380, ABNIH1_RS33935, ABNIH1_RS37620, ABNIH1_RS37525, ABNIH1_RS32385, ABNIH1_RS37615, ABNIH1_RS21290, ABNIH1_RS33195, ABNIH1_RS37585, ABNIH1_RS37545, ABNIH1_RS27755, ABNIH1_RS37520, ABNIH1_RS21550, ABNIH1_RS33470, ABNIH1_RS21570, ABNIH1_RS25175, ABNIH1_RS23220, ABNIH1_RS38045, ABNIH1_RS21555, ABNIH1_RS37515, ABNIH1_RS30280, ABNIH1_RS37530, ABNIH1_RS21280, ABNIH1_RS30885, ABNIH1_RS32895, ABNIH1_RS28990, ABNIH1_RS23615, ABNIH1_RS33930, ABNIH1_RS33200, ABNIH1_RS37565, ABNIH1_RS37575, ABNIH1_RS21285, ABNIH1_RS27460, ABNIH1_RS34520, ABNIH1_RS37550, ABNIH1_RS22855, ABNIH1_RS37610, ABNIH1_RS21960, ABNIH1_RS20745, ABNIH1_RS37840, ABNIH1_RS33880, ABNIH1_RS37595, ABNIH1_RS30700, ABNIH1_RS22860, ABNIH1_RS37540, ABNIH1_RS37630, ABNIH1_RS37600, ABNIH1_RS33970, ABNIH1_RS38060, ABNIH1_RS37560, ABNIH1_RS32755, ABNIH1_RS37605, ABNIH1_RS21890, ABNIH1_RS32390, ABNIH1_RS33650, ABNIH1_RS37555, ABNIH1_RS21485, ABNIH1_RS37640, ABNIH1_RS37580, ABNIH1_RS21700, ABNIH1_RS37590, ABNIH1_RS33910, ABNIH1_RS24290, ABNIH1_RS20600, ABNIH1_RS23695, ABNIH1_RS21620, ABNIH1_RS21885, ABNIH1_RS38050, ABNIH1_RS32400, ABNIH1_RS37510, ABNIH1_RS32395, ABNIH1_RS32640, ABNIH1_RS29460